Listeria monocytogenes EGD-e SEED model (ModelSEED/ProjectNotebooks): genome-scale metabolic model of Listeria monocytogenes EGD
File Listeria monocytogenes EGD-e.xml in the GitHub repository ModelSEED/ProjectNotebooks.

The model has 1389 reactions, 1215 metabolites and 788 genes. Metabolites by compartment: cytosol 942, extracellular 273.

Subsystems (reactions, genes):
- Reactions with no subsystem: 764, 431
- Exchange and demand reactions: 137, 0
- Fatty Acid Biosynthesis FASII: 40, 13
- Coenzyme B12 biosynthesis: 27, 17
- pyrimidine conversions: 25, 16
- Purine conversions: 25, 17
- Methionine Biosynthesis: 19, 13
- Mevalonate Branch of Isoprenoid Biosynthesis: 15, 13
- Folate Biosynthesis: 13, 12
- Branched-Chain Amino Acid Biosynthesis: 13, 10
- De Novo Purine Biosynthesis: 11, 14
- Heme and Siroheme Biosynthesis: 11, 11
- Coenzyme A Biosynthesis: 10, 10
- Histidine Biosynthesis: 9, 10
- NAD and NADP cofactor biosynthesis global: 9, 10
- Arginine Biosynthesis: 9, 8
- Tryptophan synthesis: 9, 8
- TCA Cycle: 8, 6
- Menaquinone and Phylloquinone Biosynthesis: 8, 9
- Formaldehyde assimilation: Ribulose monophosphate pathway: 8, 10
- Common Pathway For Synthesis of Aromatic Compounds (DAHP synthase to chorismate): 7, 9
- n-Phenylalkanoic acid degradation: 7, 1
- Glycerol and Glycerol-3-phosphate Uptake and Utilization: 7, 7
- Lysine Biosynthesis DAP Pathway: 7, 7
- Inositol catabolism: 6, 5
- Glutamine, Glutamate, Aspartate and Asparagine Biosynthesis: 6, 9
- Thiamin biosynthesis: 6, 6
- Pentose phosphate pathway: 5, 15
- Isoleucine degradation: 5, 5
- Glycolysis and Gluconeogenesis: 5, 6
- Deoxyribose and Deoxynucleoside Catabolism: 5, 4
- Isoprenoid Biosynthesis: 5, 3
- Propanediol utilization: 5, 7
- Cobalamin synthesis: 5, 5
- Proline Synthesis: 5, 5
- MLST: 5, 5
- Sialic Acid Metabolism: 4, 3
- Pyruvate metabolism II: acetyl-CoA, acetogenesis from pyruvate: 4, 7
- dTDP-rhamnose synthesis: 4, 4
- Maltose and Maltodextrin Utilization: 4, 6
- Threonine and Homoserine Biosynthesis: 4, 6
- Pterin biosynthesis: 4, 1
- Glycolate, glyoxylate interconversions: 4, 1
- Pyruvate metabolism I: anaplerotic reactions, PEP: 4, 4
- Leucine Degradation and HMG-CoA Metabolism: 4, 4
- Phenylalanine and Tyrosine Branches from Chorismate: 4, 2
- Fermentations: Mixed acid: 3, 4
- Beta-Glucoside Metabolism: 3, 14
- Pyruvate Alanine Serine Interconversions: 3, 4
- L-rhamnose utilization: 3, 3
- Pyridoxin (Vitamin B6) Biosynthesis: 3, 4
- Polyamine Metabolism: 3, 4
- Methylglyoxal Metabolism: 3, 3
- Sucrose Metabolism: 3, 2
- Valine degradation: 3, 3
- Acetyl-CoA fermentation to Butyrate: 2, 2
- Alanine biosynthesis: 2, 2
- Riboflavin, FMN and FAD metabolism: 2, 2
- Butanol Biosynthesis: 2, 3
- Lactose and Galactose Uptake and Utilization: 2, 2
- D-Tagatose and Galactitol Utilization: 2, 4
- Serine Biosynthesis: 2, 2
- Glycine cleavage system: 2, 4
- Glycerolipid and Glycerophospholipid Metabolism in Bacteria: 2, 5
- Glutathione synthesis: 2, 1
- Hexitol degradation: 2, 2
- Chorismate Synthesis: 2, 3
- Threonine degradation: 1, 1
- CMP-N-acetylneuraminate Biosynthesis: 1, 1
- Dihydroxyacetone kinases: 1, 6
- Methicillin resistance in Staphylococci: 1, 1
- D-ribose utilization: 1, 5
- Glycerol fermenation to 1,3-propanediol: 1, 3
- Lysine degradation: 1, 1
- Methionine Salvage: 1, 1
- Trehalose Biosynthesis: 1, 2
- Nudix proteins (nucleoside triphosphate hydrolases): 1, 1
- Fructose utilization: 1, 1
- Mannose Metabolism: 1, 1
- N-linked Glycosylation in Bacteria: 1, 1
- Teichoic and lipoteichoic acids biosynthesis: 1, 1
- Di-Inositol-Phosphate biosynthesis: 1, 1
- Arginine and Ornithine Degradation: 1, 1
- Protection from Reactive Oxygen Species: 1, 1
- Phenylalanine synthesis: 1, 1
- D-gluconate and ketogluconates metabolism: 1, 1
- One-carbon metabolism by tetrahydropterines: 1, 1
- Fermentations: Lactate: 1, 2
- Ubiquinone Biosynthesis: 1, 1
- Sucrose utilization: 1, 1
- Trehalose Uptake and Utilization: 1, 2
- Chitin and N-acetylglucosamine utilization: 1, 2
- Threonine anaerobic catabolism gene cluster: 1, 2
- Calvin-Benson cycle: 1, 1
- Siderophore enterobactin biosynthesis and ferric enterbactin transport: 1, 1
- Serine-glyoxylate cycle: 1, 3
- Ethanolamine utilization: 1, 2
- Pyruvate:ferredoxin oxidoreductase: 1, 1
- tRNA processing: 1, 5
- Murein hydrolase regulation and cell death: 1, 1
- Glu-tRNA(Gln) transamidation: 1, 1
- D-galactarate, D-glucarate and D-glycerate catabolism: 1, 1
- tRNA modification Archaea Henri: 1, 1
- Biotin biosynthesis: 1, 1

Biomass reaction Biomass: 40 H2O + 40 ATP + 3.43312e-06 NAD + 3.06711e-06 NADP + 2.97477e-06 CoA + 1.29132e-05 PPi + 2.90259e-06 FAD + 9.23873e-06 Pyridoxal phosphate + 5.69606e-06 S-Adenosyl-L-methionine + 6.56858e-06 AMP + 3.70151e-06 Heme + 4.13223e-05 Mn2+ + 5.15358e-06 GDP + 3.4965e-05 Zn2+ + 4.37063e-06 GTP + 7.42721e-06 GSH + 7.05816e-06 CMP + 2.36742e-05 Sulfate + 4.73485e-06 CTP + 5.37288e-06 TPP + 3.6075e-05 Cu2+ + 5.68182e-05 Ca2+ + 5.13031e-06 Tetrahydrofolate + 5.66765e-06 CDP + 6.49351e-05 Cl- + 2.52525e-05 Putrescine + 6.27825e-06 GMP + 3.85208e-05 Co2+ + 1.43935e-06 Calomide + 4.82532e-06 10-Formyltetrahydrofolate + 5.82751e-05 K+ + 6.04449e-06 Riboflavin + 9.4697e-05 Mg + 1.53563e-05 Spermidine + 4.97315e-06 5-Methyltetrahydrofolate + 1.42401e-05 Bactoprenyl diphosphate + 4.05844e-05 Fe2+ + 4.05844e-05 fe3 + 9.86497e-07 tcam + 0.025 DNA + 0.05 mRNA + 0.5 Protein + 6.36618e-06 ACP + 3.2375e-06 2-Demethylmenaquinone 8 + 3.1742e-06 Menaquinone 8 + 6.6387e-06 Peptidoglycan polymer (n subunits) + 1.57353e-06 glycerol teichoic acid (n=45), linked, unsubstituted + 1.13852e-06 glycerol teichoic acid (n=45), linked, D-ala substituted + 8.40653e-07 glycerol teichoic acid (n=45), linked, glucose substituted + 2.84803e-06 Stearoyllipoteichoic acid (n=24), linked, unsubstituted + 2.8654e-06 Isoheptadecanoyllipoteichoic acid (n=24), linked, unsubstituted + 2.8654e-06 Anteisoheptadecanoyllipoteichoic acid (n=24), linked, unsubstituted + 1.54653e-06 Stearoyllipoteichoic acid (n=24), linked, glucose substituted + 1.55164e-06 Isoheptadecanoyllipoteichoic acid (n=24), linked, glucose substituted + 1.55164e-06 Anteisoheptadecanoyllipoteichoic acid (n=24), linked, glucose substituted + 1.38621e-06 Stearoyllipoteichoic acid (n=24), linked, N-acetyl-D-glucosamine + 1.39031e-06 Isoheptadecanoyllipoteichoic acid (n=24), linked, N-acetyl-D-glucosamine + 1.39031e-06 Anteisoheptadecanoyllipoteichoic acid (n=24), linked, N-acetyl-D-glucosamine + 2.08063e-06 Stearoyllipoteichoic acid (n=24), linked, D-alanine substituted + 2.08988e-06 Isoheptadecanoyllipoteichoic acid (n=24), linked, D-alanine substituted + 2.08988e-06 Anteisoheptadecanoyllipoteichoic acid (n=24), linked, D-alanine substituted + 1.70999e-05 Stearoylcardiolipin (B. subtilis) + 1.77809e-05 Isoheptadecanoylcardiolipin (B. subtilis) + 1.77809e-05 Anteisoheptadecanoylcardiolipin (B. subtilis) => 40 ADP + 40 Phosphate + 40 H+ + 1.43935e-06 Dimethylbenzimidazole + 1.43935e-06 Cobinamide + Biomass + 6.36618e-06 apo-ACP + 1.01914e-05 Peptidoglycan polymer (n-1 subunits)